# Cardiolipin Biosynthesis CL(i-14:0/i-18:0/22:0/24:0) (SMP0464288)

Organism: Homo sapiens
Category: Metabolite Pathway / Metabolic

## Description
Cardiolipin (CL) is an important component of the inner mitochondrial membrane where it constitutes about 20% of the total lipid composition. It is essential for the optimal function of numerous enzymes that are involved in mitochondrial energy metabolism (Wikipedia). Cardiolipin biosynthesis occurs mainly in the mitochondria, but there also exists an alternative synthesis route for CDP-diacylglycerol that takes place in the endoplasmic reticulum. This second route may supplement this pathway. All membrane-localized enzymes are coloured dark green in the image. First, dihydroxyacetone phosphate (or glycerone phosphate) from glycolysis is used by the cytosolic enzyme glycerol-3-phosphate dehydrogenase [NAD(+)] to synthesize sn-glycerol 3-phosphate. Second, the mitochondrial outer membrane enzyme glycerol-3-phosphate acyltransferase esterifies an acyl-group to the sn-1 position of sn-glycerol 3-phosphate to form 1-acyl-sn-glycerol 3-phosphate (lysophosphatidic acid or LPA). Third, the enzyme 1-acyl-sn-glycerol-3-phosphate acyltransferase converts LPA into phosphatidic acid (PA or 1,2-diacyl-sn-glycerol 3-phosphate) by esterifying an acyl-group to the sn-2 position of the glycerol backbone. PA is then transferred to the inner mitochondrial membrane to continue cardiolipin synthesis. Fourth, magnesium-dependent phosphatidate cytidylyltransferase catalyzes the conversion of PA into CDP-diacylglycerol. Fifth, CDP-diacylglycerol--glycerol-3-phosphate 3-phosphatidyltransferase synthesizes phosphatidylglycerophosphate (PGP). Sixth, phosphatidylglycerophosphatase and protein-tyrosine phosphatase dephosphorylates PGP to form phosphatidylglycerol (PG). Last, cardiolipin synthase catalyzes the synthesis of cardiolipin by transferring a phosphatidyl group from a second CDP-diacylglycerol to PG. It requires a divalent metal cation cofactor.

## References
PMID 16678169, PMID 21173190, PMID 22409430, PMID 18238778, PMID 24549054, PMID 7772607, PMID 14702039, PMID 17974005